argininebiosynthesisIV in an organism or community that the file does not name
Subsystem of PlantCoreMetabolism v2.0.0 (sshameer/DielLeafModeling), a genome-scale metabolic model of an organism or community that the file does not name. It holds 4 reactions.

1. ORNITHINE-GLU-AMINOTRANSFERASE-RXN:Ornithine--oxo-acid aminotransferase (ORNITHINE_GLU_AMINOTRANSFERASE_RXN_m), EC 2.6.1.13
   L-ORNITHINE + 2-KETOGLUTARATE <=> L-Glutamate + L GLUTAMATE GAMMA SEMIALDEHYDE  (mitochondrion)

2. ORNCARBAMTRANSFER-RXN:Ornithine carbamoyltransferase (ORNCARBAMTRANSFER_RXN_p), EC 2.1.3.3
   L-ORNITHINE + CARBAMOYL-P <=> H+ + L-CITRULLINE + Pi  (plastid)

3. ARGSUCCINSYN-RXN:argininosuccinate synthetase (ARGSUCCINSYN_RXN_p), EC 6.3.4.5
   0.9 ATP + 0.1 aATP + L-ASPARTATE + L-CITRULLINE => 1.55 H+ + AMP + 0.45 bPPI + L-ARGININO-SUCCINATE + 0.55 PPi  (plastid)

4. ARGSUCCINLYA-RXN:Argininosuccinate lyase (ARGSUCCINLYA_RXN_p), EC 4.3.2.1
   L-ARGININO-SUCCINATE => 0.07 ARG + 0.93 L-Arginine + Fumarate + 0.07 H+  (plastid)